AGORA2 Streptococcus pneumoniae 2070005: Fatty acid synthesis
Organism: Streptococcus pneumoniae 2070005
92 reactions and 3 genes.

- 10-methyl-undecanoyl-ACP + proton + Malonyl-[acyl-carrier protein] -> 12-methyl-3-oxo-tridecanoyl-ACP + acyl carrier protein + Carbon dioxide in the cytosol. 10-methyl-undecanoyl-ACPmalonyl-[acyl-carrier-protein] C-acyltransferase (decarboxylating) (EC 2.3.1.41), encoded by AMCSP11_RS05625 and AMCSP11_RS05600.
- 12-methyl-3-oxo-tridecanoyl-ACP + proton + Nicotinamide adenine dinucleotide phosphate - reduced <-> 12-methyl-3-hydroxy-tridecanoyl-ACP + Nicotinamide adenine dinucleotide phosphate in the cytosol. 12-methyl-3-oxo-tridecanoyl-ACPNADP+ oxidoreductase (EC 1.1.1.100), encoded by AMCSP11_RS05620.
- 12-methyl-tridecanoyl-ACP + proton + Malonyl-[acyl-carrier protein] -> 14-methyl-3-oxo-pentadecanoyl-ACP + acyl carrier protein + Carbon dioxide in the cytosol. 12-methyl-tridecanoyl-ACPmalonyl-[acyl-carrier-protein] C-acyltransferase (decarboxylating) (EC 2.3.1.41), encoded by AMCSP11_RS05625 and AMCSP11_RS05600.
- 14-methyl-3-oxo-pentadecanoyl-ACP + proton + Nicotinamide adenine dinucleotide phosphate - reduced <-> 14-methyl-3-hydroxy-pentadecanoyl-ACP + Nicotinamide adenine dinucleotide phosphate in the cytosol. 14-methyl-3-oxo-pentadecanoyl-ACPNADP+ oxidoreductase (EC 1.1.1.100), encoded by AMCSP11_RS05620.
- 2-methylpropionyl-ACP,isobutyryl-ACP + proton + Malonyl-[acyl-carrier protein] -> 4-methyl-3-oxo-pentanoyl-ACP + acyl carrier protein + Carbon dioxide in the cytosol. 2-methylpropionyl-ACPmalonyl-[acyl-carrier-protein] C-acyltransferase (decarboxylating) (EC 2.3.1.41), encoded by AMCSP11_RS05625 and AMCSP11_RS05600.
- 4-methyl-3-oxo-pentanoyl-ACP + proton + Nicotinamide adenine dinucleotide phosphate - reduced <-> 4-methyl-3-hydroxy-pentanoyl-ACP + Nicotinamide adenine dinucleotide phosphate in the cytosol. 4-methyl-3-oxo-pentanoyl-ACPNADP+ oxidoreductase (EC 1.1.1.100), encoded by AMCSP11_RS05620.
- 3-methylbutanoyl-ACP,isovaleryl-ACP + proton + Malonyl-[acyl-carrier protein] -> 5-methyl-3-oxo-hexanoyl-ACP + acyl carrier protein + Carbon dioxide in the cytosol. 3-methylbutanoyl-ACPmalonyl-[acyl-carrier-protein] C-acyltransferase (decarboxylating) (EC 2.3.1.41), encoded by AMCSP11_RS05625 and AMCSP11_RS05600.
- 5-methyl-3-oxo-hexanoyl-ACP + proton + Nicotinamide adenine dinucleotide phosphate - reduced <-> 5-methyl-3-hydroxy-hexanoyl-ACP + Nicotinamide adenine dinucleotide phosphate in the cytosol. 5-methyl-3-oxo-hexanoyl-ACPNADP+ oxidoreductase (EC 1.1.1.100), encoded by AMCSP11_RS05620.
- 5-methyl-3-hydroxy-hexanoyl-ACP -> 5-methyl-trans-hex-2-enoyl-ACP + Water in the cytosol. 5-methyl-3-hydroxy-hexanoyl-ACP hydro-lyase (EC 4.2.1.59), no gene assigned.
- 5-methyl-trans-hex-2-enoyl-ACP + proton + Nicotinamide adenine dinucleotide phosphate - reduced -> 5-methyl-hexanoyl-ACP + Nicotinamide adenine dinucleotide phosphate in the cytosol. 5mthex2eACP[c][e]:nad[c]P+ oxidoreductase (A-specific) (EC 1.3.1.10), no gene assigned.
- 5-methyl-hexanoyl-ACP + proton + Malonyl-[acyl-carrier protein] -> 7-methyl-3-oxo-octanoyl-ACP + acyl carrier protein + Carbon dioxide in the cytosol. 5-methyl-hexanoyl-ACPmalonyl-[acyl-carrier-protein] C-acyltransferase (decarboxylating) (EC 2.3.1.41), encoded by AMCSP11_RS05600 and AMCSP11_RS05625.
- 7-methyl-3-oxo-octanoyl-ACP + proton + Nicotinamide adenine dinucleotide phosphate - reduced <-> 7-methyl-3-hydroxy-octanoyl-ACP + Nicotinamide adenine dinucleotide phosphate in the cytosol. 7-methyl-3-oxo-octanoyl-ACPNADP+ oxidoreductase (EC 1.1.1.100), encoded by AMCSP11_RS05620.
- 7-methyl-3-hydroxy-octanoyl-ACP -> 7-methyl-trans-oct-2-enoyl-ACP + Water in the cytosol. 7-methyl-3-hydroxy-octanoyl-ACP hydro-lyase (EC 4.2.1.59), no gene assigned.
- 7-methyl-trans-oct-2-enoyl-ACP + proton + Nicotinamide adenine dinucleotide phosphate - reduced -> 7-methyl-octanoyl-ACP + Nicotinamide adenine dinucleotide phosphate in the cytosol. 7mtoct2eACP[c][e]:nad[c]P+ oxidoreductase (A-specific) (EC 1.3.1.10), no gene assigned.
- 7-methyl-octanoyl-ACP + proton + Malonyl-[acyl-carrier protein] -> 9-methyl-3-oxo-decanoyl-ACP + acyl carrier protein + Carbon dioxide in the cytosol. 7-methyl-octanoyl-ACPmalonyl-[acyl-carrier-protein] C-acyltransferase (decarboxylating) (EC 2.3.1.41), encoded by AMCSP11_RS05625 and AMCSP11_RS05600.
- 9-methyl-3-oxo-decanoyl-ACP + proton + Nicotinamide adenine dinucleotide phosphate - reduced <-> 9-methyl-3-hydroxy-decanoyl-ACP + Nicotinamide adenine dinucleotide phosphate in the cytosol. 9-methyl-3-oxo-decanoyl-ACPNADP+ oxidoreductase (EC 1.1.1.100), encoded by AMCSP11_RS05620.
- 9-methyl-3-hydroxy-decanoyl-ACP -> 9-methyl-trans-dec-2-enoyl-ACP + Water in the cytosol. 9-methyl-3-hydroxy-decanoyl-ACP hydro-lyase (EC 4.2.1.59), no gene assigned.
- 9-methyl-trans-dec-2-enoyl-ACP + proton + Nicotinamide adenine dinucleotide - reduced -> 9-methyl-decanoyl-ACP + Nicotinamide adenine dinucleotide in the cytosol. 9-methyl-trans-dec-2-enoyl-ACPNAD+ oxidoreductase (A-specific) (EC 1.3.1.9), no gene assigned.
- 9-methyl-decanoyl-ACP + proton + Malonyl-[acyl-carrier protein] -> 11-methyl-3-oxo-dodecanoyl-ACP + acyl carrier protein + Carbon dioxide in the cytosol. 9-methyl-decanoyl-ACPmalonyl-[acyl-carrier-protein] C-acyltransferase (decarboxylating) (EC 2.3.1.41), encoded by AMCSP11_RS05625 and AMCSP11_RS05600.
- 11-methyl-3-oxo-dodecanoyl-ACP + proton + Nicotinamide adenine dinucleotide phosphate - reduced <-> 11-methyl-3-hydroxy-dodecanoyl-ACP + Nicotinamide adenine dinucleotide phosphate in the cytosol. 11-methyl-3-oxo-dodecanoyl-ACPNADP+ oxidoreductase (EC 1.1.1.100), encoded by AMCSP11_RS05620.
- 11-methyl-3-hydroxy-dodecanoyl-ACP -> 11-methyl-trans-dodec-2-enoyl-ACP + Water in the cytosol. 11-methyl-3-hydroxy-dodecanoyl-ACP hydro-lyase (EC 4.2.1.59), no gene assigned.
- 11-methyl-trans-dodec-2-enoyl-ACP + proton + Nicotinamide adenine dinucleotide - reduced -> 11-methyl-dodecanoyl-ACP + Nicotinamide adenine dinucleotide in the cytosol. 11-methyl-trans-dodec-2-enoyl-ACPNAD+ oxidoreductase (A-specific) (EC 1.3.1.9), no gene assigned.
- 11-methyl-dodecanoyl-ACP + proton + Malonyl-[acyl-carrier protein] -> 13-methyl-3-oxo-tetra-decanoyl-ACP + acyl carrier protein + Carbon dioxide in the cytosol. 11-methyl-dodecanoyl-ACPmalonyl-[acyl-carrier-protein] C-acyltransferase (decarboxylating) (EC 2.3.1.41), encoded by AMCSP11_RS05600 and AMCSP11_RS05625.
- 13-methyl-3-oxo-tetra-decanoyl-ACP + proton + Nicotinamide adenine dinucleotide phosphate - reduced <-> 13-methyl-3-hydroxy-tetra-decanoyl-ACP + Nicotinamide adenine dinucleotide phosphate in the cytosol. 13-methyl-3-oxo-tetra-decanoyl-ACPNADP+ oxidoreductase (EC 1.1.1.100), encoded by AMCSP11_RS05620.
- 13-methyl-3-hydroxy-tetra-decanoyl-ACP -> 13-methyl-trans-tetra-dec-2-enoyl-ACP + Water in the cytosol. 13-methyl-3-hydroxy-tetra-decanoyl-ACP hydro-lyase (EC 4.2.1.59), no gene assigned.
- 13-methyl-trans-tetra-dec-2-enoyl-ACP + proton + Nicotinamide adenine dinucleotide - reduced -> 13-methyl-tetra-decanoyl-ACP + Nicotinamide adenine dinucleotide in the cytosol. 13-methyl-trans-tetra-dec-2-enoyl-ACPNAD+ oxidoreductase (A-specific) (EC 1.3.1.9), no gene assigned.
- 13-methyl-tetra-decanoyl-ACP + proton + Malonyl-[acyl-carrier protein] -> 15-methyl-3-oxo-hexa-decanoyl-ACP + acyl carrier protein + Carbon dioxide in the cytosol. 13-methyl-tetra-decanoyl-ACPmalonyl-[acyl-carrier-protein] C-acyltransferase (decarboxylating) (EC 2.3.1.41), encoded by AMCSP11_RS05625 and AMCSP11_RS05600.
- 15-methyl-3-oxo-hexa-decanoyl-ACP + proton + Nicotinamide adenine dinucleotide phosphate - reduced <-> 15-methyl-3-hydroxy-hexa-decanoyl-ACP + Nicotinamide adenine dinucleotide phosphate in the cytosol. 15-methyl-3-oxo-hexa-decanoyl-ACPNADP+ oxidoreductase (EC 1.1.1.100), encoded by AMCSP11_RS05620.
- 15-methyl-3-hydroxy-hexa-decanoyl-ACP -> 15-methyl-trans-hexa-dec-2-enoyl-ACP + Water in the cytosol. 15-methyl-3-hydroxy-hexa-decanoyl-ACP hydro-lyase (EC 4.2.1.59), no gene assigned.
- 15-methyl-trans-hexa-dec-2-enoyl-ACP + proton + Nicotinamide adenine dinucleotide phosphate - reduced -> 15-methyl-hexa-decanoyl-ACP + Nicotinamide adenine dinucleotide phosphate in the cytosol. 15mtpalm2eACP[c][e]:nad[c]P+ oxidoreductase (A-specific) (EC 1.3.1.10), no gene assigned.
- 2-methylbutanoyl-ACP,2-methylbutyryl-ACP + proton + Malonyl-[acyl-carrier protein] -> 4-methyl-3-oxo-hexanoyl-ACP + acyl carrier protein + Carbon dioxide in the cytosol. 4-methyl-3-oxo-hexanoyl-ACPmalonyl-[acyl-carrier-protein] C-acyltransferase (decarboxylating) (EC 2.3.1.41), encoded by AMCSP11_RS05600 and AMCSP11_RS05625.
- 4-methyl-3-oxo-hexanoyl-ACP + proton + Nicotinamide adenine dinucleotide phosphate - reduced <-> 4-methyl-3-hydroxy-hexanoyl-ACP + Nicotinamide adenine dinucleotide phosphate in the cytosol. 4-methyl-3-oxo-hexanoyl-ACPNADP+ oxidoreductase (EC 1.1.1.100), encoded by AMCSP11_RS05620.
- 4-methyl-3-hydroxy-hexanoyl-ACP -> 4-methyl-trans-hex-2-enoyl-ACP + Water in the cytosol. 4-methyl-3-hydroxy-hexanoyl-ACP hydro-lyase (EC 4.2.1.59), no gene assigned.
- 4-methyl-trans-hex-2-enoyl-ACP + proton + Nicotinamide adenine dinucleotide phosphate - reduced -> 4-methyl-hexanoyl-ACP + Nicotinamide adenine dinucleotide phosphate in the cytosol. 4mthex2eACP[c][e]:nad[c]P+ oxidoreductase (A-specific) (EC 1.3.1.10), no gene assigned.
- 4-methyl-hexanoyl-ACP + proton + Malonyl-[acyl-carrier protein] -> 6-methyl-3-oxo-octanoyl-ACP + acyl carrier protein + Carbon dioxide in the cytosol. 4-methyl-hexanoyl-ACPmalonyl-[acyl-carrier-protein] C-acyltransferase (decarboxylating) (EC 2.3.1.41), encoded by AMCSP11_RS05625 and AMCSP11_RS05600.
- 6-methyl-3-oxo-octanoyl-ACP + proton + Nicotinamide adenine dinucleotide phosphate - reduced <-> 6-methyl-3-hydroxy-octanoyl-ACP + Nicotinamide adenine dinucleotide phosphate in the cytosol. 6-methyl-3-oxo-octanoyl-ACPNADP+ oxidoreductase (EC 1.1.1.100), encoded by AMCSP11_RS05620.
- 6-methyl-3-hydroxy-octanoyl-ACP -> 6-methyl-trans-oct-2-enoyl-ACP + Water in the cytosol. 6-methyl-3-hydroxy-octanoyl-ACP hydro-lyase (EC 4.2.1.59), no gene assigned.
- 6-methyl-trans-oct-2-enoyl-ACP + proton + Nicotinamide adenine dinucleotide - reduced -> 6-methyl-octanoyl-ACP + Nicotinamide adenine dinucleotide in the cytosol. 6-methyl-trans-oct-2-enoyl-ACPNAD+ oxidoreductase (A-specific) (EC 1.3.1.9), no gene assigned.
- 6-methyl-octanoyl-ACP + proton + Malonyl-[acyl-carrier protein] -> 8-methyl-3-oxo-decanoyl-ACP + acyl carrier protein + Carbon dioxide in the cytosol. 6-methyl-octanoyl-ACPmalonyl-[acyl-carrier-protein] C-acyltransferase (decarboxylating) (EC 2.3.1.41), encoded by AMCSP11_RS05600 and AMCSP11_RS05625.
- 8-methyl-3-oxo-decanoyl-ACP + proton + Nicotinamide adenine dinucleotide phosphate - reduced <-> 8-methyl-3-hydroxy-decanoyl-ACP + Nicotinamide adenine dinucleotide phosphate in the cytosol. 8-methyl-3-oxo-decanoyl-ACPNADP+ oxidoreductase (EC 1.1.1.100), encoded by AMCSP11_RS05620.
- 8-methyl-3-hydroxy-decanoyl-ACP -> 8-methyl-trans-dec-2-enoyl-ACP + Water in the cytosol. 8-methyl-3-hydroxy-decanoyl-ACP hydro-lyase (EC 4.2.1.59), no gene assigned.
- 8-methyl-trans-dec-2-enoyl-ACP + proton + Nicotinamide adenine dinucleotide - reduced -> 8-methyl-decanoyl-ACP + Nicotinamide adenine dinucleotide in the cytosol. 8-methyl-trans-dec-2-enoyl-ACPNAD+ oxidoreductase (A-specific) (EC 1.3.1.9), no gene assigned.
- 8-methyl-decanoyl-ACP + proton + Malonyl-[acyl-carrier protein] -> 10-methyl-3-oxo-dodecanoyl-ACP + acyl carrier protein + Carbon dioxide in the cytosol. 8-methyl-decanoyl-ACPmalonyl-[acyl-carrier-protein] C-acyltransferase (decarboxylating) (EC 2.3.1.41), encoded by AMCSP11_RS05600 and AMCSP11_RS05625.
- 10-methyl-3-oxo-dodecanoyl-ACP + proton + Nicotinamide adenine dinucleotide phosphate - reduced <-> 10-methyl-3-hydroxy-dodecanoyl-ACP + Nicotinamide adenine dinucleotide phosphate in the cytosol. 10-methyl-3-oxo-dodecanoyl-ACPNADP+ oxidoreductase (EC 1.1.1.100), encoded by AMCSP11_RS05620.
- 10-methyl-3-hydroxy-dodecanoyl-ACP -> 10-methyl-trans-dodec-2-enoyl-ACP + Water in the cytosol. 10-methyl-3-hydroxy-dodecanoyl-ACP hydro-lyase (EC 4.2.1.59), no gene assigned.
- 10-methyl-trans-dodec-2-enoyl-ACP + proton + Nicotinamide adenine dinucleotide phosphate - reduced -> 10-methyl-dodecanoyl-ACP + Nicotinamide adenine dinucleotide phosphate in the cytosol. 10mtddec2eACP[c][e]:nad[c]P+ oxidoreductase (A-specific) (EC 1.3.1.10), no gene assigned.
- 10-methyl-dodecanoyl-ACP + proton + Malonyl-[acyl-carrier protein] -> 12-methyl-3-oxo-tetra-decanoyl-ACP + acyl carrier protein + Carbon dioxide in the cytosol. 10-methyl-dodecanoyl-ACPmalonyl-[acyl-carrier-protein] C-acyltransferase (decarboxylating) (EC 2.3.1.41), encoded by AMCSP11_RS05600 and AMCSP11_RS05625.
- 12-methyl-3-oxo-tetra-decanoyl-ACP + proton + Nicotinamide adenine dinucleotide phosphate - reduced <-> 12-methyl-3-hydroxy-tetra-decanoyl-ACP + Nicotinamide adenine dinucleotide phosphate in the cytosol. 12-methyl-3-oxo-tetra-decanoyl-ACPNADP+ oxidoreductase (EC 1.1.1.100), encoded by AMCSP11_RS05620.
- 12-methyl-3-hydroxy-tetra-decanoyl-ACP -> 12-methyl-trans-tetra-dec-2-enoyl-ACP + Water in the cytosol. 12-methyl-3-hydroxy-tetra-decanoyl-ACP hydro-lyase (EC 4.2.1.59), no gene assigned.
- 12-methyl-trans-tetra-dec-2-enoyl-ACP + proton + Nicotinamide adenine dinucleotide - reduced -> 12-methyl-tetra-decanoyl-ACP + Nicotinamide adenine dinucleotide in the cytosol. 12-methyl-trans-tetra-dec-2-enoyl-ACPNAD+ oxidoreductase (A-specific) (EC 1.3.1.9), no gene assigned.
- 12-methyl-tetra-decanoyl-ACP + proton + Malonyl-[acyl-carrier protein] -> 14-methyl-3-oxo-hexa-decanoyl-ACP + acyl carrier protein + Carbon dioxide in the cytosol. 12-methyl-tetra-decanoyl-ACPmalonyl-[acyl-carrier-protein] C-acyltransferase (decarboxylating) (EC 2.3.1.41), encoded by AMCSP11_RS05625 and AMCSP11_RS05600.
- 14-methyl-3-oxo-hexa-decanoyl-ACP + proton + Nicotinamide adenine dinucleotide phosphate - reduced <-> 14-methyl-3-hydroxy-hexa-decanoyl-ACP + Nicotinamide adenine dinucleotide phosphate in the cytosol. 14-methyl-3-oxo-hexa-decanoyl-ACPNADP+ oxidoreductase (EC 1.1.1.100), encoded by AMCSP11_RS05620.
- 14-methyl-3-hydroxy-hexa-decanoyl-ACP -> 14-methyl-trans-hexa-dec-2-enoyl-ACP + Water in the cytosol. 14-methyl-3-hydroxy-hexa-decanoyl-ACP hydro-lyase (EC 4.2.1.59), no gene assigned.
- 14-methyl-trans-hexa-dec-2-enoyl-ACP + proton + Nicotinamide adenine dinucleotide phosphate - reduced -> 14-methyl-hexa-decanoyl-ACP + Nicotinamide adenine dinucleotide phosphate in the cytosol. 14mtpalm2eACP[c][e]:nad[c]P+ oxidoreductase (A-specific) (EC 1.3.1.10), no gene assigned.
- 4-methyl-pentanoyl-ACP + proton + Malonyl-[acyl-carrier protein] -> 6-methyl-3-oxo-heptanoyl-ACP + acyl carrier protein + Carbon dioxide in the cytosol. 4-methyl-pentanoyl-ACPmalonyl-[acyl-carrier-protein] C-acyltransferase (decarboxylating) (EC 2.3.1.41), encoded by AMCSP11_RS05625 and AMCSP11_RS05600.
- 6-methyl-3-oxo-heptanoyl-ACP + proton + Nicotinamide adenine dinucleotide phosphate - reduced <-> 6-methyl-3-hydroxy-heptanoyl-ACP + Nicotinamide adenine dinucleotide phosphate in the cytosol. 6-methyl-3-oxo-heptanoyl-ACPNADP+ oxidoreductase (EC 1.1.1.100), encoded by AMCSP11_RS05620.
- 6-methyl-heptanoyl-ACP + proton + Malonyl-[acyl-carrier protein] -> 8-methyl-3-oxo-nonanoyl-ACP + acyl carrier protein + Carbon dioxide in the cytosol. 6-methyl-heptanoyl-ACPmalonyl-[acyl-carrier-protein] C-acyltransferase (decarboxylating) (EC 2.3.1.41), encoded by AMCSP11_RS05625 and AMCSP11_RS05600.
- 8-methyl-3-oxo-nonanoyl-ACP + proton + Nicotinamide adenine dinucleotide phosphate - reduced <-> 8-methyl-3-hydroxy-nonanoyl-ACP + Nicotinamide adenine dinucleotide phosphate in the cytosol. 8-methyl-3-oxo-nonanoyl-ACPNADP+ oxidoreductase (EC 1.1.1.100), encoded by AMCSP11_RS05620.
- 8-methyl-nonanoyl-ACP + proton + Malonyl-[acyl-carrier protein] -> 10-methyl-3-oxo-undecanoyl-ACP + acyl carrier protein + Carbon dioxide in the cytosol. 8-methyl-nonanoyl-ACPmalonyl-[acyl-carrier-protein] C-acyltransferase (decarboxylating) (EC 2.3.1.41), encoded by AMCSP11_RS05625 and AMCSP11_RS05600.
- 10-methyl-3-oxo-undecanoyl-ACP + proton + Nicotinamide adenine dinucleotide phosphate - reduced <-> 10-methyl-3-hydroxy-undecanoyl-ACP + Nicotinamide adenine dinucleotide phosphate in the cytosol. 10-methyl-3-oxo-undecanoyl-ACPNADP+ oxidoreductase (EC 1.1.1.100), encoded by AMCSP11_RS05620.
- Acetyl-ACP + proton + Malonyl-[acyl-carrier protein] -> acyl carrier protein + Acetoacetyl-ACP + Carbon dioxide in the cytosol. beta-ketoacyl-ACP synthase (EC 2.3.1.41), encoded by AMCSP11_RS05625 and AMCSP11_RS05600.
- Acetoacetyl-ACP + proton + Nicotinamide adenine dinucleotide phosphate - reduced <-> (3R)-3-Hydroxyacyl-[acyl-carrier protein] + Nicotinamide adenine dinucleotide phosphate in the cytosol. 3-oxoacyl-[acyl-carrier-protein] reductase (n-C4:0) (EC 1.1.1.100), encoded by AMCSP11_RS05620.
- (3R)-3-Hydroxyacyl-[acyl-carrier protein] -> But-2-enoyl-[acyl-carrier protein] + Water in the cytosol. 3-hydroxyacyl-[acyl-carrier-protein] dehydratase (n-C4:0) (EC 4.2.1.59), no gene assigned.
- But-2-enoyl-[acyl-carrier protein] + proton + Nicotinamide adenine dinucleotide - reduced -> Butyryl-ACP (n-C4:0ACP) + Nicotinamide adenine dinucleotide in the cytosol. enoyl-[acyl-carrier-protein] reductase (NADH) (n-C4:0) (EC 1.3.1.9), no gene assigned.
- Butyryl-ACP (n-C4:0ACP) + proton + Malonyl-[acyl-carrier protein] -> 3-Oxohexanoyl-[acyl-carrier protein] + acyl carrier protein + Carbon dioxide in the cytosol. 3-oxoacyl-[acyl-carrier-protein] synthase (n-C6:0) (EC 2.3.1.41), encoded by AMCSP11_RS05600 and AMCSP11_RS05625.
- 3-Oxohexanoyl-[acyl-carrier protein] + proton + Nicotinamide adenine dinucleotide phosphate - reduced <-> (R)-3-Hydroxyhexanoyl-[acyl-carrier protein] + Nicotinamide adenine dinucleotide phosphate in the cytosol. 3-oxoacyl-[acyl-carrier-protein] reductase (n-C6:0) (EC 1.1.1.100), encoded by AMCSP11_RS05620.
- (R)-3-Hydroxyhexanoyl-[acyl-carrier protein] -> Water + trans-Hex-2-enoyl-[acyl-carrier protein] in the cytosol. 3-hydroxyacyl-[acyl-carrier-protein] dehydratase (n-C6:0) (EC 4.2.1.59), no gene assigned.
- proton + Nicotinamide adenine dinucleotide - reduced + trans-Hex-2-enoyl-[acyl-carrier protein] -> Hexanoyl-ACP (n-C6:0ACP) + Nicotinamide adenine dinucleotide in the cytosol. enoyl-[acyl-carrier-protein] reductase (NADH) (n-C6:0) (EC 1.3.1.9), no gene assigned.
- proton + Hexanoyl-ACP (n-C6:0ACP) + Malonyl-[acyl-carrier protein] -> 3-Oxooctanoyl-[acyl-carrier protein] + acyl carrier protein + Carbon dioxide in the cytosol. 3-oxoacyl-[acyl-carrier-protein] synthase (n-C8:0) (EC 2.3.1.41), encoded by AMCSP11_RS05625 and AMCSP11_RS05600.
- 3-Oxooctanoyl-[acyl-carrier protein] + proton + Nicotinamide adenine dinucleotide phosphate - reduced <-> (R)-3-Hydroxyoctanoyl-[acyl-carrier protein] + Nicotinamide adenine dinucleotide phosphate in the cytosol. 3-oxoacyl-[acyl-carrier-protein] reductase (n-C8:0) (EC 1.1.1.100), encoded by AMCSP11_RS05620.
- (R)-3-Hydroxyoctanoyl-[acyl-carrier protein] -> Water + trans-Oct-2-enoyl-[acyl-carrier protein] in the cytosol. 3-hydroxyacyl-[acyl-carrier-protein] dehydratase (n-C8:0) (EC 4.2.1.59), no gene assigned.
- proton + Nicotinamide adenine dinucleotide - reduced + trans-Oct-2-enoyl-[acyl-carrier protein] -> Nicotinamide adenine dinucleotide + Octanoyl-ACP (n-C8:0ACP) in the cytosol. enoyl-[acyl-carrier-protein] reductase (NADH) (n-C8:0) (EC 1.3.1.9), no gene assigned.
- proton + Malonyl-[acyl-carrier protein] + Octanoyl-ACP (n-C8:0ACP) -> 3-Oxodecanoyl-[acyl-carrier protein] + acyl carrier protein + Carbon dioxide in the cytosol. 3-oxoacyl-[acyl-carrier-protein] synthase (n-C10:0) (EC 2.3.1.41), encoded by AMCSP11_RS05625 and AMCSP11_RS05600.
- 3-Oxodecanoyl-[acyl-carrier protein] + proton + Nicotinamide adenine dinucleotide phosphate - reduced <-> (R)-3-Hydroxydecanoyl-[acyl-carrier protein] + Nicotinamide adenine dinucleotide phosphate in the cytosol. 3-oxoacyl-[acyl-carrier-protein] reductase (n-C10:0) (EC 1.1.1.100), encoded by AMCSP11_RS05620.
- (R)-3-Hydroxydecanoyl-[acyl-carrier protein] -> Water + trans-Dec-2-enoyl-[acyl-carrier protein] in the cytosol. 3-hydroxyacyl-[acyl-carrier-protein] dehydratase (n-C10:0) (EC 4.2.1.59), no gene assigned.
- proton + Nicotinamide adenine dinucleotide - reduced + trans-Dec-2-enoyl-[acyl-carrier protein] -> Decanoyl-ACP (n-C10:0ACP) + Nicotinamide adenine dinucleotide in the cytosol. enoyl-[acyl-carrier-protein] reductase (NADH) (n-C10:0) (EC 1.3.1.9), no gene assigned.
- Decanoyl-ACP (n-C10:0ACP) + proton + Malonyl-[acyl-carrier protein] -> 3-Oxododecanoyl-[acyl-carrier protein] + acyl carrier protein + Carbon dioxide in the cytosol. 3-oxoacyl-[acyl-carrier-protein] synthase (n-C12:0) (EC 2.3.1.41), encoded by AMCSP11_RS05625 and AMCSP11_RS05600.
- 3-Oxododecanoyl-[acyl-carrier protein] + proton + Nicotinamide adenine dinucleotide phosphate - reduced <-> (R)-3-Hydroxydodecanoyl-[acyl-carrier protein] + Nicotinamide adenine dinucleotide phosphate in the cytosol. 3-oxoacyl-[acyl-carrier-protein] reductase (n-C12:0) (EC 1.1.1.100), encoded by AMCSP11_RS05620.
- (R)-3-Hydroxydodecanoyl-[acyl-carrier protein] -> Water + trans-Dodec-2-enoyl-[acyl-carrier protein] in the cytosol. 3-hydroxyacyl-[acyl-carrier-protein] dehydratase (n-C12:0) (EC 4.2.1.59), no gene assigned.
- proton + Nicotinamide adenine dinucleotide - reduced + trans-Dodec-2-enoyl-[acyl-carrier protein] -> Dodecanoyl-ACP (n-C12:0ACP) + Nicotinamide adenine dinucleotide in the cytosol. enoyl-[acyl-carrier-protein] reductase (NADH) (n-C12:0) (EC 1.3.1.9), no gene assigned.
- Dodecanoyl-ACP (n-C12:0ACP) + proton + Malonyl-[acyl-carrier protein] -> 3-Oxotetradecanoyl-[acyl-carrier protein] + acyl carrier protein + Carbon dioxide in the cytosol. 3-oxoacyl-[acyl-carrier-protein] synthase (n-C14:0) (EC 2.3.1.41), encoded by AMCSP11_RS05625 and AMCSP11_RS05600.
- 3-Oxotetradecanoyl-[acyl-carrier protein] + proton + Nicotinamide adenine dinucleotide phosphate - reduced <-> (R)-3-Hydroxytetradecanoyl-[acyl-carrier protein] + Nicotinamide adenine dinucleotide phosphate in the cytosol. 3-oxoacyl-[acyl-carrier-protein] reductase (n-C14:0) (EC 1.1.1.100), encoded by AMCSP11_RS05620.
- (R)-3-Hydroxytetradecanoyl-[acyl-carrier protein] -> Water + trans-Tetradec-2-enoyl-[acyl-carrier protein] in the cytosol. 3-hydroxyacyl-[acyl-carrier-protein] dehydratase (n-C14:0) (EC 4.2.1.59), no gene assigned.
- proton + Nicotinamide adenine dinucleotide - reduced + trans-Tetradec-2-enoyl-[acyl-carrier protein] -> Myristoyl-ACP (n-C14:0ACP) + Nicotinamide adenine dinucleotide in the cytosol. enoyl-[acyl-carrier-protein] reductase (NADH) (n-C14:0) (EC 1.3.1.9), no gene assigned.
- proton + Malonyl-[acyl-carrier protein] + Myristoyl-ACP (n-C14:0ACP) -> 3-Oxohexadecanoyl-[acyl-carrier protein] + acyl carrier protein + Carbon dioxide in the cytosol. 3-oxoacyl-[acyl-carrier-protein] synthase (n-C16:0) (EC 2.3.1.41), encoded by AMCSP11_RS05625 and AMCSP11_RS05600.
- 3-Oxohexadecanoyl-[acyl-carrier protein] + proton + Nicotinamide adenine dinucleotide phosphate - reduced <-> R-3-hydroxypalmitoyl-[acyl-carrier protein] + Nicotinamide adenine dinucleotide phosphate in the cytosol. 3-oxoacyl-[acyl-carrier-protein] reductase (n-C16:0) (EC 1.1.1.100), encoded by AMCSP11_RS05620.
- R-3-hydroxypalmitoyl-[acyl-carrier protein] -> Water + trans-Hexadec-2-enoyl-[acyl-carrier protein] in the cytosol. 3-hydroxyacyl-[acyl-carrier-protein] dehydratase (n-C16:0) (EC 4.2.1.59), no gene assigned.
- proton + Nicotinamide adenine dinucleotide - reduced + trans-Hexadec-2-enoyl-[acyl-carrier protein] -> Nicotinamide adenine dinucleotide + Palmitoyl-ACP (n-C16:0ACP) in the cytosol. enoyl-[acyl-carrier-protein] reductase (NADH) (n-C16:0) (EC 1.3.1.9), no gene assigned.
- proton + Malonyl-[acyl-carrier protein] + Palmitoyl-ACP (n-C16:0ACP) -> 3-Oxooctadecanoyl-[acyl-carrier protein] + acyl carrier protein + Carbon dioxide in the cytosol. 3-oxoacyl-[acyl-carrier-protein] synthase (n-C18:0) (EC 2.3.1.41), encoded by AMCSP11_RS05600 and AMCSP11_RS05625.
- 3-Oxooctadecanoyl-[acyl-carrier protein] + proton + Nicotinamide adenine dinucleotide phosphate - reduced <-> (R)-3-Hydroxyoctadecanoyl-[acyl-carrier protein] + Nicotinamide adenine dinucleotide phosphate in the cytosol. 3-oxoacyl-[acyl-carrier-protein] reductase (n-C18:0) (EC 1.1.1.100), encoded by AMCSP11_RS05620.
- (R)-3-Hydroxyoctadecanoyl-[acyl-carrier protein] -> Water + trans-octadec-2-enoyl-[acyl-carrier protein] in the cytosol. 3-hydroxyacyl-[acyl-carrier-protein] dehydratase (n-C18:0) (EC 4.2.1.59), no gene assigned.
- proton + Nicotinamide adenine dinucleotide - reduced + trans-octadec-2-enoyl-[acyl-carrier protein] -> Nicotinamide adenine dinucleotide + Octadecanoyl-ACP (n-C18:0ACP) in the cytosol. enoyl-[acyl-carrier-protein] reductase (NADH) (n-C18:0) (EC 1.3.1.9), no gene assigned.